# Bacterial secretion system - Vibrio cholerae O1 2012EL-2176
KEGG pathway vcq03070
Organism: Vibrio cholerae O1 2012EL-2176 (Prokaryotes > Bacteria > other Gammaproteobacteria > Vibrio)
Projected from a reference pathway through KEGG orthologs, so not all of it need apply to this organism.
Class: Environmental Information Processing > Membrane transport

## Genes
- EN18_11010: membrane protein [K12340]
- EN18_11225: membrane protein [K12340]
- tolC (EN18_15220): outer membrane channel protein [K12340]
- EN18_16665: general secretion pathway protein GspD [K02453]
- EN18_16670: general secretion pathway protein GspC [K02452]
- EN18_16655: general secretion pathway protein GspF [K02455]
- EN18_16650: general secretion pathway protein GspG [K02456]
- EN18_16645: general secretion pathway protein GspH [K02457]
- EN18_16640: general secretion pathway protein GspI [K02458]
- EN18_16635: general secretion pathway protein GspJ [K02459]
- EN18_16630: general secretion pathway protein GspK [K02460]
- EN18_16625: general secretion pathway protein GspL [K02461]
- EN18_16620: general secretion pathway protein GspM [K02462]
- EN18_16660: general secretion pathway protein GspE [K02454; EC 7.4.2.8]
- secD (EN18_01835): preprotein translocase subunit SecD [K03072]
- secD (EN18_07100): preprotein translocase subunit SecD [K03072]
- EN18_01830: preprotein translocase subunit SecF [K03074]
- EN18_07105: preprotein translocase subunit SecF [K03074]
- EN18_18500: preprotein translocase subunit SecE [K03073]
- EN18_06145: preprotein translocase subunit SecG [K03075]
- secY (EN18_15915): preprotein translocase subunit SecY [K03076]
- yajC (EN18_07095): preprotein translocase subunit YajC [K03210]
- EN18_17525: membrane protein insertase [K03217]
- secA (EN18_15015): preprotein translocase subunit SecA [K03070; EC 7.4.2.8]
- EN18_16840: cell division protein FtsY [K03110]
- EN18_16275: preprotein translocase subunit SecB [K03071]
- EN18_19800: signal recognition particle [K03106; EC 3.6.5.4]
- EN18_01085: preprotein translocase subunit TatA [K03116]
- tatA (EN18_17105): preprotein translocase subunit SecA [K03116]
- EN18_17100: preprotein translocase subunit TatB [K03117]
- EN18_17095: twin-arginine protein translocation system subunit TatC [K03118]
- EN18_03860: type IV secretion protein Rhs [K11904]
- EN18_04335: type VI secretion protein VgrG [K11904]
- EN18_10300: type VI secretion protein VgrG [K11904]
- EN18_03855: hypothetical protein [K11903]
- EN18_10295: hypothetical protein [K11903]
- EN18_04290: type VI secretion protein [K11906]
- EN18_04325: type VI secretion protein IcmF [K11891]
- EN18_04300: type IV secretion protein DotU [K11892]
- EN18_04305: ATPase AAA [K11907]
